AGORA2 Klebsiella pneumoniae VAKPC270: Pentose and glucuronate interconversions
Organism: Klebsiella pneumoniae VAKPC270
33 reactions and 67 genes.
Reactions are grouped by the subsystem they have in other AGORA2 strains.

- 2-Dehydro-3-deoxy-L-pentonate <-> glycolaldehyde + Pyruvate in the cytoplasm. 2-dehydro-3-deoxy-D-pentonate aldolase, encoded by WP_002887558.1 or WP_004151527.1.
- 2-Dehydro-3-deoxy-D-fuconate <-> (R)-lactaldehyde + Pyruvate in the cytoplasm. 2-Dehydro-3-deoxy-D-fuconate glycolaldehyde, encoded by WP_002887558.1 or WP_004151527.1.
- H+ + (R)-lactaldehyde + NADH <-> (R)-propane-1,2-diol + NAD+ in the cytoplasm. lacaldehyde reductase (R-propane-1,2-diol forming) (EC 1.1.1.77), encoded by HK42_RS11745 or WP_004151075.1 or WP_002882871.1.
- H+ + (R)-lactaldehyde + NADPH <-> (R)-propane-1,2-diol + NADP+ in the cytoplasm. Lacaldehyde reductase (R-propane-1,2-diol forming), NADPH (EC 1.1.1.21), encoded by HK42_RS12010.
- D-ribulose 5-phosphate(2-) <-> D-Arabinose 5-phosphate in the cytoplasm. arabinose-5-phosphate isomerase (EC 5.3.1.13), encoded by HK42_RS13690.
- D-Arabinose + ATP <-> ADP + D-Arabinose 5-phosphate + H+ in the cytoplasm. ATP:D-arabinose 5-phosphotransferase, encoded by HK42_RS08920 or HK42_RS24175.
- D-Arabitol + NAD+ <-> H+ + NADH + D-xylulose in the cytoplasm. D-arabitol dehydrogenase (EC 1.1.1.11), encoded by HK42_RS06140 or WP_002912678.1 or HK42_RS06140 or WP_002912678.1.
- aldehydo-D-xylose <-> D-xylulose in the cytoplasm. xylose isomerase (EC 5.3.1.5), encoded by HK42_RS02440 or WP_002891476.1 or HK42_RS15430 or WP_002923185.1 or WP_002914200.1 or WP_002922139.1 or HK42_RS18050 or WP_002884631.1.
- L-arabinitol + NADP+ <-> L-arabinose + H+ + NADPH in the cytoplasm. L-arabinitol:NADP oxidoreductase (EC 1.1.1.21), no gene assigned.
- L-arabinose <-> L-Ribulose in the cytoplasm. L-arabinose isomerase (EC 5.3.1.4), encoded by WP_002888357.1 or HK42_RS09560 or WP_002903312.1 or HK42_RS08575 or HK42_RS16120.
- D-Altronate -> 2-Dehydro-3-deoxy-D-gluconate + H2O in the cytoplasm. altronate hydrolase (EC 4.2.1.7), encoded by WP_002917898.1 or HK42_RS01770.
- 2-Dehydro-3-deoxy-D-gluconate + ATP -> 2-Dehydro-3-deoxy-D-gluconate 6-phosphate + ADP + H+ in the cytoplasm. 2-dehydro-3-deoxygluconokinase (EC 2.7.1.178, 2.7.1.45), encoded by HK42_RS17395.
- 2-Dehydro-3-deoxy-D-gluconate + NAD+ <-> 2,5-Diketo-3-deoxy-D-gluconate + H+ + NADH in the cytoplasm. 2-deoxy-D-gluconate 3-dehydrogenase, encoded by WP_002916003.1 or WP_002901621.1 or HK42_RS12260 or HK42_RS11085.
- ATP + D-glucuronate <-> 1-Phospho-alpha-D-glucuronate + ADP in the cytoplasm. ATP:D-glucuronate 1-phosphotransferase, encoded by HK42_RS06120.
- 2-Dehydro-L-gulonate + H+ + NADPH <-> L-Idonate + NADP+ in the cytoplasm. 2-dehydro-L-gulonate reductase (NADPH), encoded by WP_002908287.1 or WP_002908285.1.
- 2-Deoxy-D-gluconate + NAD+ <-> 3-Dehydro-2-deoxy-D-gluconate + H+ + NADH in the cytoplasm. 2-deoxy-D-gluconate 3-dehydrogenase, encoded by HK42_RS11085 or WP_002901621.1 or HK42_RS12260 or WP_002916003.1.
- D-ribose <-> D-ribulose in the cytoplasm. D ribose aldose ketose isomerase, encoded by HK42_RS11180.
- NAD+ + D-ribitol <-> H+ + NADH + D-ribulose in the cytoplasm. ribitol dehydrogenase (EC 1.1.1.56), encoded by HK42_RS06125 or HK42_RS06125.
- L-Galactono-1,4-lactone + O2 <-> L-ascorbate + Hydrogen peroxide + H+ in the cytoplasm. L-Galactono-1,4-lactone:oxygen 3-oxidoreductase, encoded by WP_002883453.1.
- gamma-D-Galactonolactone + H2O <-> D-Galactonate + H+ in the cytoplasm. D-Galactono-1,4-lactone hydroxyacylhydrolase, encoded by WP_002910438.1 or WP_002889433.1.
- ATP + D-Galacturonate <-> ADP + D-Galacturonate 1-phosphate in the cytoplasm. ATP:D-galacturonate 1-phosphotransferase, encoded by WP_002912442.1.
- D-glucuronate <-> D-Fructuronate in the cytoplasm. glucuronate isomerase (D-glucuronate) (EC 5.3.1.12), encoded by WP_002917899.1 or HK42_RS01765.
- D-Mannonate + NAD+ <-> D-Fructuronate + H+ + NADH in the cytoplasm. Mannonate oxidoreductase (EC 1.1.1.57), encoded by WP_002903726.1 or HK42_RS12470 or WP_004151120.1.
- D-Galacturonate <-> D-Tagaturonate in the cytoplasm. glucuronate isomerase (D-galacturonate) (EC 5.3.1.12), encoded by HK42_RS01765 or WP_002917899.1.
- D-Altronate + NAD+ <-> H+ + NADH + D-Tagaturonate in the cytoplasm. tagaturonate reductase (EC 1.1.1.58), encoded by WP_002904602.1 or WP_002887601.1 or HK42_RS08960 or HK42_RS10190.
- 3-keto-L-gulonate-6-phosphate + H+ -> CO2 + L-Xylulose 5-phosphate in the cytoplasm. 3-keto-L-gulonate 6-phosphate decarboxylase (EC 4.1.1.85), encoded by HK42_RS06465.
- L-Ribulose 5-phosphate <-> L-Xylulose 5-phosphate in the cytoplasm. L-ribulose-5-phosphate 3-epimerase, encoded by 1284829.3.1077_38.peg or 1284829.3.3648_38.peg or 1284829.3.4352_38.peg.
- D-Mannonate -> 2-Dehydro-3-deoxy-D-gluconate + H2O in the cytoplasm. D-mannonate hydrolyase (EC 4.2.1.8), encoded by HK42_RS05830 or WP_002918448.1 or HK42_RS13625 or WP_002912952.1 or HK42_RS07695.
- ATP + D-ribulose 5-phosphate(2-) <-> ADP + H+ + D-Ribulose 1,5-bisphosphate in the cytoplasm. ATP:D-ribulose-5-phosphate 1-phosphotransferase (EC 2.7.1.19), encoded by WP_002920153.1 or HK42_RS09185.
- L-Ribulose 5-phosphate <-> D-xylulose 5-phosphate(2-) in the cytoplasm. L-ribulose-phosphate 4-epimerase (EC 5.1.3.4), encoded by HK42_RS09555 or WP_002885687.1 or WP_002888353.1.
- ATP + L-xylulose <-> ADP + H+ + L-Xylulose 1-phosphate in the cytoplasm. Rhamnulokinase (EC 2.7.1.5), encoded by HK42_RS14300 or WP_002882885.1.
- UDPglucose <-> H2O + UDP-4-dehydro-6-deoxy-D-glucose in the cytoplasm. UDP-glucose 4,6-hydro-lyase (UDP-4-dehydro-6-deoxy-D-glucose-forming), encoded by HK42_RS05830 or HK42_RS13625 or WP_002918448.1 or WP_002912952.1.
- H2O + 2 NAD+ + UDPglucose <-> 3 H+ + 2 NADH + UDP-D-glucuronate in the cytoplasm. UDPglucoseNAD+ oxidoreductase (EC 1.1.1.22), encoded by HK42_RS20130 or WP_004175261.1.